# Biosynthesis of nucleotide sugars - Chlamydia pneumoniae CWL029
KEGG pathway cpn01250
Organism: Chlamydia pneumoniae CWL029 (Prokaryotes > Bacteria > Chlamydiota > Chlamydia)
Genes are placed on KEGG's reference pathway by orthology. The organism may not use every step.
Class: Pathway map

UDP-MurNAc biosynthesis, Fru-6P => UDP-MurNAc (module M00995, complete in this genome):
1) D-Fructose 6-phosphate => D-Glucosamine 6-phosphate. L-Glutamine + D-Fructose 6-phosphate <=> L-Glutamate + D-Glucosamine 6-phosphate (R00768, EC 2.6.1.16). Catalysed by glutamine---fructose-6-phosphate transaminase (isomerizing): glmS (CPn0968), glmS (CPn_0968).
2) D-Glucosamine 6-phosphate => alpha-D-Glucosamine 1-phosphate. alpha-D-Glucosamine 1-phosphate <=> D-Glucosamine 6-phosphate (R02060, EC 5.4.2.10). Catalysed by phosphoglucosamine mutase: pgm (CPn_0967).
3) alpha-D-Glucosamine 1-phosphate => N-Acetyl-alpha-D-glucosamine 1-phosphate. Acetyl-CoA + alpha-D-Glucosamine 1-phosphate <=> CoA + N-Acetyl-alpha-D-glucosamine 1-phosphate (R05332, EC 2.3.1.157). Catalysed by bifunctional UDP-N-acetylglucosamine pyrophosphorylase / glucosamine-1-phosphate N-acetyltransferase: glmU (CPn_0749).
4) N-Acetyl-alpha-D-glucosamine 1-phosphate => UDP-N-acetyl-alpha-D-glucosamine. UTP + N-Acetyl-alpha-D-glucosamine 1-phosphate <=> Diphosphate + UDP-N-acetyl-alpha-D-glucosamine (R00416, EC 2.7.7.23). Catalysed by UDP-N-acetylglucosamine/UDP-N-acetylgalactosamine diphosphorylase: CPn_0856; bifunctional UDP-N-acetylglucosamine pyrophosphorylase / glucosamine-1-phosphate N-acetyltransferase: glmU.
5) UDP-N-acetyl-alpha-D-glucosamine => UDP-N-acetyl-3-(1-carboxyvinyl)-D-glucosamine. Phosphoenolpyruvate + UDP-N-acetyl-alpha-D-glucosamine <=> UDP-N-acetyl-3-(1-carboxyvinyl)-D-glucosamine + Orthophosphate (R00660, EC 2.5.1.7). Catalysed by UDP-N-acetylglucosamine 1-carboxyvinyltransferase: murA (CPn_0571).
6) UDP-N-acetyl-3-(1-carboxyvinyl)-D-glucosamine => UDP-N-acetylmuramate. UDP-N-acetylmuramate + NAD+ <=> UDP-N-acetyl-3-(1-carboxyvinyl)-D-glucosamine + NADH + H+ (R03191, EC 1.3.1.98). Catalysed by UDP-N-acetylmuramate dehydrogenase: murB (CPn_0988). Alternatively: UDP-N-acetylmuramate + NADP+ <=> UDP-N-acetyl-3-(1-carboxyvinyl)-D-glucosamine + NADPH + H+ (R03192, EC 1.3.1.98). Catalysed by UDP-N-acetylmuramate dehydrogenase: murB.

CMP-KDO biosynthesis, ribulose-5P => CMP-KDO (module M00063, partly present):
1) D-Ribulose 5-phosphate => D-Arabinose 5-phosphate. D-Arabinose 5-phosphate <=> D-Ribulose 5-phosphate (R01530, EC 5.3.1.13). Catalysed by arabinose-5-phosphate isomerase: kpsF (CPn_0526).
2) D-Arabinose 5-phosphate => 3-Deoxy-D-manno-octulosonate 8-phosphate. 3-Deoxy-D-manno-octulosonate 8-phosphate + Orthophosphate <=> Phosphoenolpyruvate + D-Arabinose 5-phosphate + H2O (R03254, EC 2.5.1.55). Catalysed by 2-dehydro-3-deoxyphosphooctonate aldolase (KDO 8-P synthase): kdsA (CPn_0721).
3) 3-Deoxy-D-manno-octulosonate 8-phosphate => 3-Deoxy-D-manno-octulosonate. Reaction R03350. No gene is listed for this step.
4) 3-Deoxy-D-manno-octulosonate => CMP-3-deoxy-D-manno-octulosonate. CTP + 3-Deoxy-D-manno-octulosonate <=> Diphosphate + CMP-3-deoxy-D-manno-octulosonate (R03351, EC 2.7.7.38). Catalysed by 3-deoxy-manno-octulosonate cytidylyltransferase (CMP-KDO synthetase): kdsB (CPn_0235).

Further reactions:
- D-Mannose 6-phosphate <=> D-Mannose 1-phosphate (R01818, EC 5.4.2.8). Catalysed by phosphomannomutase: mrsA (CPn_0056).
- N-Acetyl-alpha-D-galactosamine 1-phosphate => UDP-N-acetyl-D-galactosamine. UTP + N-Acetyl-alpha-D-galactosamine 1-phosphate <=> Diphosphate + UDP-N-acetyl-D-galactosamine (R10183, EC 2.7.7.83). Catalysed by UDP-N-acetylglucosamine/UDP-N-acetylgalactosamine diphosphorylase: CPn_0856.
- D-Glucose 1-phosphate => ADP-glucose. ATP + D-Glucose 1-phosphate <=> Diphosphate + ADP-glucose (R00948, EC 2.7.7.27). Catalysed by glucose-1-phosphate adenylyltransferase: glgC (CPn_0607).
- alpha-D-Glucose 6-phosphate <=> D-Fructose 6-phosphate (R13199, EC 5.3.1.9). Catalysed by glucose-6-phosphate isomerase: pgi (CPn_1025).

Modules complete in this genome:
- UDP-GlcNAc biosynthesis, prokaryotes, Fru-6P => UDP-GlcNAc (M00909)
- UDP-MurNAc biosynthesis, Fru-6P => UDP-MurNAc (M00995)
